SRR9274610.asm1 (Gibbons-Lab/2021_microbiome_course_data): Butanoate metabolism
Organism: an organism or community that the file does not name
17 reactions and 16 genes.
The model file names no subsystems; reactions are grouped by the subsystem or pathway that their identifiers have in BiGG, VMH, KEGG or MetaCyc, so a group may be only a fragment of its pathway.

reaction | equation | compartment | EC | gene rule | PMID
AAAN | Acetaldehyde + Acetyl-CoA + H+ + Nicotinamide adenine dinucleotide - reduced ⇌ S-acetoin + Coenzyme A + Nicotinamide adenine dinucleotide | cytosol | - | k141_137_63 and k141_23_50 | -
Alcohol dehydrogenase (butanol) NADP depnedent | Butanol + Nicotinamide adenine dinucleotide phosphate → Butanal + H+ + Nicotinamide adenine dinucleotide phosphate - reduced | cytosol | 1.1.1.-, 1.1.1.1, 1.1.1.188, 1.1.1.2, 1.1.1.21 | k141_122_29 | -
Butanol synthase | Butanal + H+ + Nicotinamide adenine dinucleotide - reduced ⇌ 1-Butanol + Nicotinamide adenine dinucleotide | cytosol | 1.1.1.- | k141_122_29 or k141_48_69 or k141_95_94 | -
Butanol synthase (NADPH) | Butanal + H+ + Nicotinamide adenine dinucleotide phosphate - reduced → 1-Butanol + Nicotinamide adenine dinucleotide phosphate | cytosol | 1.1.1.-, 1.1.1.1, 1.1.1.188, 1.1.1.2, 1.1.1.21 | k141_122_29 | -
3-HYDROXYBUTYRATE-DEHYDROGENASE-RXN | (R)-3-Hydroxybutanoate + Nicotinamide adenine dinucleotide ⇌ Acetoacetate + H+ + Nicotinamide adenine dinucleotide - reduced | cytosol | 1.1.1.30 | k141_41_19 or k141_60_23 | -
R R  butanediol dehydrogenase | R R 2 3 Butanediol + Nicotinamide adenine dinucleotide ⇌ R Acetoin + H+ + Nicotinamide adenine dinucleotide - reduced | cytosol | 1.1.1.4 | k141_139_11 or k141_98_83 | -
Acetoin dehydrogenase | R Acetoin + Nicotinamide adenine dinucleotide → Diacetyl + H+ + Nicotinamide adenine dinucleotide - reduced | cytosol | 1.1.1.303 | k141_41_19 | -
ACTD_1 | Diacetyl + Nicotinamide adenine dinucleotide - reduced + H+ → R Acetoin + Nicotinamide adenine dinucleotide | cytosol | - | k141_122_25 | -
Acetoin dehydrogenase | R Acetoin + Nicotinamide adenine dinucleotide phosphate → Diacetyl + H+ + Nicotinamide adenine dinucleotide phosphate - reduced | cytosol | - | k141_41_19 | -
SAOR | Diacetyl + Nicotinamide adenine dinucleotide - reduced + H+ → S-acetoin + Nicotinamide adenine dinucleotide | cytosol | - | k141_122_25 | -
Butyrate kinase | ATP + Butyrate (n-C4:0) ⇌ ADP + Butanoyl phosphate | cytosol | 2.7.2.7 | k141_79_67 | -
Phosphate butyryltransferase | Butanoyl-CoA + Phosphate ⇌ Butanoyl phosphate + Coenzyme A | cytosol | 2.3.1.19 | k141_122_110 or k141_79_66 | -
HCO3 equilibration reaction | CO2 + H2O ⇌ H+ + Bicarbonate | cytosol | 4.2.1.1 | k141_23_45 or k141_52_54 (can also be spontaneous) | -
T2ECR | Crotonoyl-CoA + H+ + Nicotinamide adenine dinucleotide phosphate - reduced → Butanoyl-CoA + Nicotinamide adenine dinucleotide phosphate | cytosol | - | k141_171_58 | -
BNOCA | Butanoyl-CoA + H+ + Nicotinamide adenine dinucleotide phosphate - reduced → Butanal + Coenzyme A + Nicotinamide adenine dinucleotide phosphate | cytosol | - | k141_122_29 | -
Butyryl-coA reductase (NADH) | Butanoyl-CoA + H+ + Nicotinamide adenine dinucleotide - reduced → Butanal + Coenzyme A + Nicotinamide adenine dinucleotide | cytosol | 1.2.1.10, 1.2.1.57, 1.2.1.87 | k141_122_29 | -
VACOAI_2 | 4 H+ + Vinylacetyl-CoA ⇌ Crotonyl-CoA | cytosol | - | - | -